Valine, leucine and isoleucine biosynthesis in Methylomicrobium alcaliphilum (strain DSM 19304 / NCIMB 14124 / VKM B-2133 / 20Z)
Subsystem of Path2Models BMID000000140430, a genome-scale metabolic model of Methylomicrobium alcaliphilum (strain DSM 19304 / NCIMB 14124 / VKM B-2133 / 20Z). It holds 25 reactions and 20 genes.
The model assigns no subsystems; reactions are grouped by the KEGG pathway of their KEGG reaction, so a group may be only a fragment of its pathway. Arrows are two-way because the pipeline did not curate directions.

- H2O + citraconate(2-) ⇌ D-erythro-3-methylmalate(2-) in the intracellular. R03898 (EC 4.2.1.35), encoded by MEALZ_3528 or MEALZ_3529.
- NADH(2-) + CO(2) + 2-oxobutanoate ⇌ D-erythro-3-methylmalate(2-) + NAD(+) in the intracellular. (2R,3S)-3-methylmalate:NAD+ oxidoreductase (EC 1.1.1.85, 1.1.1.n5), encoded by MEALZ_1502.
- H(+) + NADH(2-) + (2S)-2-isopropyl-3-oxosuccinate(2-) ⇌ NAD(+) + (2R,3S)-3-isopropylmalate(2-) in the intracellular. 3-Isopropylmalate:NAD+ oxidoreductase (EC 1.1.1.85), encoded by MEALZ_1502.
- (2R,3S)-3-isopropylmalate(2-) ⇌ 2-isopropylmaleate(2-) + H2O in the intracellular. 3-Isopropylmalate hydro-lyase (EC 4.2.1.33), encoded by MEALZ_3528 or MEALZ_3529.
- (2S)-2-isopropylmalate(2-) ⇌ 2-isopropylmaleate(2-) + H2O in the intracellular. 2-Isopropylmalate hydro-lyase (EC 4.2.1.33), encoded by MEALZ_3528 or MEALZ_3529 or MetaCyc_GJFB_3550_MONOMER or MetaCyc_GJFB_3551_MONOMER.
- H(+) + NADH(2-) + NH4(+) + 4-methyl-2-oxopentanoate ⇌ L-leucine zwitterion + H2O + NAD(+) in the intracellular. L-leucine:NAD+ oxidoreductase (deaminating) (EC 1.4.1.9), encoded by MEALZ_2665.
- 4-methyl-2-oxopentanoate + L-glutamate ⇌ L-leucine zwitterion + 2-oxoglutarate in the intracellular. L-Leucine:2-oxoglutarate aminotransferase (EC 2.6.1.42, 2.6.1.6, 2.6.1.67), encoded by MEALZ_2665 or MetaCyc_GJFB_2682_MONOMER.
- 3-methyl-2-oxobutanoate + L-glutamate ⇌ L-valine zwitterion + 2-oxoglutarate in the intracellular. L-Valine:2-oxoglutarate aminotransferase (EC 2.6.1.42, 2.6.1.6), encoded by MEALZ_2665 or MetaCyc_GJFB_2682_MONOMER.
- 2-oxoglutarate + L-isoleucine zwitterion ⇌ (S)-3-methyl-2-oxovalerate + L-glutamate in the intracellular. L-Isoleucine:2-oxoglutarate aminotransferase (EC 2.6.1.42, 2.6.1.67), encoded by MEALZ_2665 or MetaCyc_GJFB_2682_MONOMER.
- H2O + (S)-3-methyl-2-oxovalerate ⇌ (2R,3R)-2,3-dihydroxy-3-methylpentanoate in the intracellular. (R)-2,3-Dihydroxy-3-methylpentanoate hydro-lyase (EC 4.2.1.9), encoded by MEALZ_1795 or MetaCyc_GJFB_1811_MONOMER.
- H(+) + (R)-3-hydroxy-3-methyl-2-oxopentanoate + NADPH ⇌ (2R,3R)-2,3-dihydroxy-3-methylpentanoate + NADP(+) in the intracellular. (R)-2,3-Dihydroxy-3-methylpentanoate:NADP+ oxidoreductase (isomerizing) (EC 1.1.1.86), encoded by MEALZ_3314.
- H(+) + 3-hydroxy-3-methyl-2-oxobutanoate + NADPH ⇌ NADP(+) + 2,3-dihydroxy-3-methylbutanoate in the intracellular. (R)-2,3-Dihydroxy-3-methylbutanoate:NADP+ oxidoreductase (isomerizing) (EC 1.1.1.86), encoded by MEALZ_3314.
- 2,3-dihydroxy-3-methylbutanoate ⇌ H2O + 3-methyl-2-oxobutanoate in the intracellular. 2,3-Dihydroxy-3-methylbutanoate hydro-lyase (EC 4.2.1.9), encoded by MEALZ_1795 or MetaCyc_GJFB_1811_MONOMER.
- H2O + acetyl-CoA(4-) + 3-methyl-2-oxobutanoate ⇌ H(+) + CoA + (2S)-2-isopropylmalate(2-) in the intracellular. acetyl-CoA:3-methyl-2-oxobutanoate C-acetyltransferase (thioester-hydrolysing, carboxymethyl-forming) (EC 2.3.3.13, 4.1.3.12), encoded by MEALZ_3312 or MetaCyc_GJFB_3329_MONOMER.
- 3-methyl-2-oxobutanoate + L-alanine zwitterion ⇌ L-valine zwitterion + pyruvate in the intracellular. L-Valine:pyruvate aminotransferase (EC 2.6.1.66), encoded by MEALZ_2665.
- H2O + acetyl-CoA(4-) + pyruvate ⇌ H(+) + CoA + D-citramalate(2-) in the intracellular. R07399 (EC 2.3.1.182), encoded by MEALZ_1503 or MetaCyc_GJFB_1518_MONOMER.
- H2O + citraconate(2-) ⇌ D-citramalate(2-) in the intracellular. (R)-2-Methylmalate hydro-lyase (EC 4.2.1.35), encoded by MEALZ_3528 or MEALZ_3529.
- H(+) + 2-oxobutanoate + pyruvate ⇌ (S)-2-hydroxy-2-ethyl-3-oxobutanoate + CO(2) in the intracellular. pyruvate:2-oxobutanoate acetaldehydetransferase (decarboxylating) (EC 2.2.1.6, 4.1.3.18), encoded by MEALZ_3315 or MEALZ_3316 or MetaCyc_GJFB_3332_MONOMER or MetaCyc_GJFB_3333_MONOMER.
- (S)-2-hydroxy-2-ethyl-3-oxobutanoate ⇌ (R)-3-hydroxy-3-methyl-2-oxopentanoate in the intracellular. (S)-2-Aceto-2-hydroxybutanoate:NADP+ oxidoreductase (isomerizing) (EC 1.1.1.86, 5.4.99.3), encoded by MEALZ_3314.
- H(+) + 2 pyruvate ⇌ CO(2) + 2-acetyllactate in the intracellular. pyruvate:pyruvate acetaldehydetransferase (decarboxylating) (EC 2.2.1.6, 4.1.3.18), encoded by MEALZ_3315 or MEALZ_3316 or MetaCyc_GJFB_3332_MONOMER or MetaCyc_GJFB_3333_MONOMER.
- 3-hydroxy-3-methyl-2-oxobutanoate ⇌ 2-acetyllactate in the intracellular. 2-Acetolactate methylmutase (EC 1.1.1.86, 5.4.99.3), encoded by MEALZ_3314.
- H(+) + (2S)-2-isopropyl-3-oxosuccinate(2-) ⇌ CO(2) + 4-methyl-2-oxopentanoate in the intracellular. R01652 (EC 1.1.1.85), encoded by MEALZ_1502.
- H(+) + NADH(2-) + NH4(+) + 3-methyl-2-oxobutanoate ⇌ L-valine zwitterion + H2O + NAD(+) in the intracellular. L-Valine:NAD+ oxidoreductase(deaminating) (EC 1.4.1.23, 1.4.1.9), encoded by MEALZ_2665.
- H2O + L-isoleucine zwitterion + NAD(+) ⇌ H(+) + NADH(2-) + NH4(+) + (S)-3-methyl-2-oxovalerate in the intracellular. L-Isoleucine:NAD+ oxidoreductase(deaminating) (EC 1.4.1.9), encoded by MEALZ_2665.
- NH4(+) + 2-oxobutanoate ⇌ L-threonine zwitterion in the intracellular. L-threonine ammonia-lyase (2-oxobutanoate-forming) (EC 4.3.1.19), encoded by MEALZ_3435 or MetaCyc_GJFB_3456_MONOMER.

Genes: MEALZ_3435, MetaCyc_GJFB_3456_MONOMER, MEALZ_2665, MetaCyc_GJFB_2682_MONOMER, MEALZ_1503, MetaCyc_GJFB_1518_MONOMER, MEALZ_3528, MEALZ_3529, MEALZ_1502, MEALZ_3314, MetaCyc_GJFB_3550_MONOMER, MetaCyc_GJFB_3551_MONOMER, MEALZ_3312, MetaCyc_GJFB_3329_MONOMER, MEALZ_1795, MetaCyc_GJFB_1811_MONOMER, MEALZ_3315, MEALZ_3316, MetaCyc_GJFB_3332_MONOMER, MetaCyc_GJFB_3333_MONOMER